photorespiration III in an organism or community that the file does not name
Subsystem of AOryzifermentans (Anna-cell/mimeco), a genome-scale metabolic model of an organism or community that the file does not name. It holds 5 reactions and 2 genes.

- NAD + Glycolate → H+ + Glyoxalate + NADH in the cytosol. Glycolate:NAD+ oxidoreductase (EC 1.1.1.26), no gene assigned.
- NAD + Glycerate ⇌ H+ + NADH + Hydroxypyruvate in the cytosol. D-Glycerate:NAD+ 2-oxidoreductase (EC 1.1.1.26), encoded by WP_089179856.1.
- ATP + Glycerate → H+ + ADP + 2-Phospho-D-glycerate in the cytosol. ATP:(R)-glycerate 2-phosphotransferase (EC 2.7.1.165), encoded by WP_089179856.1.
- H2O + Glycine + 5-10-Methylenetetrahydrofolate ⇌ L-Serine + Tetrahydrofolate in the cytosol. 5,10-Methylenetetrahydrofolate:glycine hydroxymethyltransferase (EC 2.1.2.1), encoded by WP_006117459.1.
- L-Serine + H4MPT → H2O + Glycine + 5,10-Methylenetetrahydromethanopterin in the cytosol. 5,10-methylenetetrahydromethanopterin:glycine hydroxymethyltransferase (EC 2.1.2.1), encoded by WP_006117459.1. Closed in the default model.